# Nicotinate and nicotinamide metabolism - Brucella ceti TE10759-12
KEGG pathway bcet00760
Organism: Brucella ceti TE10759-12 (Prokaryotes > Bacteria > Alphaproteobacteria > Brucella)
Derived from the reference map by orthology, which does not show that the pathway is active here.
Only part of this genome's gene assignments is listed here.
Class: Metabolism > Metabolism of cofactors and vitamins

## Reactions
Nicotinate D-ribonucleotide <=> Deamino-NAD+. ATP + Nicotinate D-ribonucleotide <=> Diphosphate + Deamino-NAD+ (R03005, EC 2.7.7.18). Catalysed by nicotinate-nucleotide adenylyltransferase: V910_100203.
Deamino-NAD+ => NAD+. ATP + Deamino-NAD+ + Ammonia <=> AMP + Diphosphate + NAD+ (R00189, EC 6.3.1.5). Catalysed by NAD+ synthase: V910_100976.
Succinate semialdehyde => Succinate. Succinate semialdehyde + NAD+ + H2O <=> Succinate + NADH + H+ (R00713, EC 1.2.1.16). Catalysed by succinate-semialdehyde dehydrogenase / glutarate-semialdehyde dehydrogenase: V910_100380, V910_200219, V910_200841.
Succinate semialdehyde => Succinate. Succinate semialdehyde + NADP+ + H2O <=> Succinate + NADPH + H+ (R00714, EC 1.2.1.16, 1.2.1.79). Catalysed by succinate-semialdehyde dehydrogenase / glutarate-semialdehyde dehydrogenase: V910_100380, V910_200219, V910_200841.
Nicotinate D-ribonucleotide <=> Nicotinate. Nicotinate D-ribonucleotide + Diphosphate + ADP + Orthophosphate <=> Nicotinate + 5-Phospho-alpha-D-ribose 1-diphosphate + ATP + H2O + H+ (R01724, EC 6.3.4.21). Catalysed by nicotinate phosphoribosyltransferase: pncB (V910_101859).
Nicotinate D-ribonucleotide => Nicotinate D-ribonucleoside. Nicotinate D-ribonucleotide + H2O <=> Nicotinate D-ribonucleoside + Orthophosphate (R03346, EC 3.1.3.5). Catalysed by 5'/3'-nucleotidase: surE (V910_101095).
Deamino-NAD+ => Nicotinate D-ribonucleotide. Deamino-NAD+ + H2O <=> AMP + Nicotinate D-ribonucleotide (R03004, EC 3.6.1.22, 3.6.1.9). Catalysed by NAD+ diphosphatase: V910_101928; nucleoside triphosphate diphosphatase: V910_100923.
Nicotinamide => Nicotinate. Nicotinamide + H2O <=> Nicotinate + Ammonia (R01268, EC 3.5.1.19). Catalysed by nicotinamidase/pyrazinamidase: V910_100540.
NAD+ => Nicotinamide D-ribonucleotide. NAD+ + H2O <=> AMP + Nicotinamide D-ribonucleotide (R00103, EC 3.6.1.22, 3.6.1.9). Catalysed by NAD+ diphosphatase: V910_101928; nucleoside triphosphate diphosphatase: V910_100923.
Nicotinamide D-ribonucleotide <=> NAD+. ATP + Nicotinamide D-ribonucleotide <=> Diphosphate + NAD+ (R00137, EC 2.7.7.18). Catalysed by nicotinate-nucleotide adenylyltransferase: V910_100203.
NAD+ => NADP+. ATP + NAD+ <=> ADP + NADP+ (R00104, EC 2.7.1.23). Catalysed by NAD+ kinase: ppnK (V910_101048).
NAD+ <=> NADP+. NADPH + NAD+ + H+ <=> NADP+ + NADH + H+ (R13176, EC 7.1.1.1). Catalysed by proton-translocating NAD(P)+ transhydrogenase subunit alpha: pntA (V910_200319), V910_200320; proton-translocating NAD(P)+ transhydrogenase subunit beta: V910_200321.
Nicotinamide D-ribonucleotide => Nicotinate D-ribonucleotide. Nicotinamide D-ribonucleotide + H2O <=> Nicotinate D-ribonucleotide + Ammonia (R02322, EC 3.5.1.42). Catalysed by nicotinamide-nucleotide amidase: V910_100865.
Nicotinamide D-ribonucleotide => Nicotinamide-beta-riboside. Nicotinamide D-ribonucleotide + H2O <=> Nicotinamide-beta-riboside + Orthophosphate (R02323, EC 3.1.3.5). Catalysed by 5'/3'-nucleotidase: surE.
